One subsystem of AGORA2 Salmonella enterica subsp enterica serovar Hadar str RI 05P066, a genome-scale metabolic model of Salmonella enterica subsp enterica serovar Hadar str RI 05P066, version 2.01: 22 reactions and 48 genes.

1. Aminoacetone:Oxygen Oxidoreductase (Deaminating) (Flavin-Containing), EC 1.4.3.21, 1.4.3.4, 1.4.3.6
   ammonioacetone + H2O + O2 => Hydrogen peroxide + methylglyoxal + Ammonium  (cytosol)
   Genes: WP_001094307.1

2. aspartate kinase, irreversible
   L-aspartate + ATP => 4-Phospho-L-aspartate + ADP  (cytosol)
   Genes: (SEH_RS18980 or SEH_RS23570 or SEH_RS21675) or (WP_001068659.1 or SEH_RS21570)

3. aspartate-semialdehyde dehydrogenase, EC 1.2.1.11
   L-Aspartate 4-semialdehyde + NADP+ + phosphate <=> 4-Phospho-L-aspartate + H+ + NADPH  (cytosol)
   Genes: (WP_000799940.1 or WP_001289141.1 or SEH_RS12535) or (WP_001289141.1 or WP_000799940.1 or SEH_RS12535)

4. Choline sulfate sulfohydrolase, EC 3.1.6.6
   Choline sulfate + H2O => Choline + H+ + sulfate  (cytosol)
   Genes: SEH_RS18595

5. choline dehydrogenase, EC 1.1.1.-, 1.1.1.1
   Choline + NAD+ => betaine aldehyde + H+ + NADH  (cytosol)
   Genes: SEH_RS09750 or WP_000152563.1 or SEH_RS10625 or WP_000864928.1 or WP_000645183.1 or SEH_RS19490

6. homoserine dehydrogenase (NADH), EC 1.1.1.3
   L-homoserine + NAD+ <=> L-Aspartate 4-semialdehyde + H+ + NADH  (cytosol)
   Genes: (SEH_RS18980 or SEH_RS21675) or (SEH_RS18980 or SEH_RS21675)

7. homoserine dehydrogenase (NADPH), EC 1.1.1.3
   L-homoserine + NADP+ <=> L-Aspartate 4-semialdehyde + H+ + NADPH  (cytosol)
   Genes: (SEH_RS18980 or SEH_RS21675) or (SEH_RS21675 or SEH_RS18980)

8. homoserine kinase, EC 2.7.1.39
   ATP + L-homoserine => ADP + H+ + O-phosphonato-L-homoserine(2-)  (cytosol)
   Genes: SEH_RS18975 or WP_000241685.1

9. Threonine Synthase, EC 4.2.3.1
   H2O + O-phosphonato-L-homoserine(2-) => phosphate + L-threonine  (cytosol)
   Genes: SEH_RS18970 or WP_000781104.1

10. Threonine aldolase
   L-threonine => Acetaldehyde + Glycine  (cytosol)
   Genes: WP_000566347.1 or SEH_RS24050

11. glycine-cleavage complex, EC 1.4.4.2
   Glycine + H+ + Lipoylprotein => S-Aminomethyldihydrolipoylprotein + CO2  (cytosol)
   Genes: SEH_RS16790 or WP_001266938.1

12. glycine cleavage complex, EC 2.1.2.10
   S-Aminomethyldihydrolipoylprotein + 5,6,7,8-Tetrahydrofolate => Dihydrolipolprotein + 5,10-Methylenetetrahydrofolate + Ammonium  (cytosol)
   Genes: (SEH_RS16785 and SEH_RS16780) or (SEH_RS15435 or WP_001028589.1)

13. glycine-cleavage complex, EC 1.8.1.4
   Dihydrolipolprotein + NAD+ => H+ + Lipoylprotein + NADH  (cytosol)
   Genes: (SEH_RS16785 and SEH_RS16790) or (unknown gene and SEH_RS16785 and unknown gene)

14. Glycine Hydroxymethyltransferase, Reversible, EC 2.1.2.1
   L-serine + 5,6,7,8-Tetrahydrofolate <=> Glycine + H2O + 5,10-Methylenetetrahydrofolate  (cytosol)
   Genes: (WP_000919178.1 or SEH_RS15190) or SEH_RS16420

15. glycine C-acetyltransferase irreversible
   Acetyl-CoA + Glycine => L-2-amino-3-oxobutanoic acid + CoA  (cytosol)
   Genes: SEH_RS11710

16. L-threonine dehydrogenase, EC 1.1.1.103
   NAD+ + L-threonine => L-2-amino-3-oxobutanoic acid + H+ + NADH  (cytosol)
   Genes: (WP_000645990.1 or SEH_RS11715) or (SEH_RS11715 or WP_000645990.1)

17. L-Threonine Deaminase, EC 4.3.1.19
   L-threonine => 2-Oxobutanoate + Ammonium  (cytosol)
   Genes: SEH_RS20650 or SEH_RS22565

18. O-carbamoyl-L-serine ammonia-lyase (decarboxylating; pyruvate-forming)
   H2O + H+ + O-Carbamoyl-L-serine <=> CO2 + 2 Ammonium + Pyruvate  (cytosol)
   Genes: WP_000624277.1 or WP_000626381.1 or WP_001736633.1

19. 3-Phospho-D-glycerateNAD+ 2-oxidoreductase, EC 1.1.1.95
   3-Phospho-D-glycerate + NAD+ <=> 3-phosphonatooxypyruvate(3-) + H+ + NADH  (cytosol)
   Genes: SEH_RS27635 or WP_001151627.1

20. Phosphoserine Transaminase, EC 2.6.1.52
   3-phosphonatooxypyruvate(3-) + L-glutamate => 2-Oxoglutarate + O-Phospho-L-serine  (cytosol)
   Genes: SEH_RS23860

21. Phosphoserine Phosphatase (L-Serine), EC 3.1.3.3
   H2O + O-Phospho-L-serine => phosphate + L-serine  (cytosol)
   Genes: WP_001132984.1 or SEH_RS07560 or SEH_RS19085 or SEH_RS29530

22. d_Serine deaminase, EC 4.3.1.18
   D-serine => Ammonium + Pyruvate  (cytosol)
   Genes: SEH_RS11290 or WP_000427993.1

Subsystem: Glycine, serine, alanine, and threonine metabolism